Pantothenate and CoA biosynthesis in Gardnerella vaginalis
Subsystem of 2702.526 (emmamglass/bacterialvaginosis_interactions), a genome-scale metabolic model of Gardnerella vaginalis. It holds 9 reactions and 6 genes.
The model file names no subsystems; reactions are grouped by the subsystem or pathway that their identifiers have in BiGG, VMH, KEGG or MetaCyc, so a group may be only a fragment of its pathway.
Gene identifiers with a prefix, such as gva:HMPREF0424_1063, appear to be sequence matches in KEGG and can belong to other species.

1. ATP:pantothenate 4'-phosphotransferase (rxn02128_c), EC 2.7.1.33, 2.7.1.34
   Pantetheine + ATP <=> Phosphopantetheine + ADP + H+  (cytosol)
   Genes: gva:HMPREF0424_1063

2. Pantetheine-Phosphate Adenylyltransferase (rxn32643_c), EC 2.7.7.3
   ATP + Phosphopantetheine => PPi + Dephospho-CoA  (cytosol)
   Genes: gva:HMPREF0424_0332

3. Dephospho-Coa Kinase (rxn33067_c), EC 2.7.1.24
   Dephospho-CoA + ATP => ADP + CoA + H+  (cytosol)
   Genes: gva:HMPREF0424_0605

4. ATP:pantothenate 4'-phosphotransferase (rxn03047_c), EC 2.7.1.33
   N-Pantothenoylcysteine + ATP <=> (R)-4'-Phosphopantothenoyl-L-cysteine + ADP + H+  (cytosol)
   Genes: gva:HMPREF0424_1063

5. (R)-Pantoate:NADP+ 2-oxidoreductase (rxn37906_c), EC 1.1.1.169
   Pantoate + NADP <=> 2-Dehydropantoate + NADPH + H+  (cytosol)
   Genes: gva:HMPREF0424_1333

6. Acetolactate Synthase (rxn33164_c), EC 2.2.1.6
   2 Pyruvate + H+ => ALCTT + CO2  (cytosol)
   Genes: gva:HMPREF0424_1043

7. CoA:apo-[acyl-carrier-protein] pantetheinephosphotransferase (rxn06023_c), EC 2.7.8.-, 2.7.8.7
   apo-ACP + CoA <=> Adenosine 3-5-bisphosphate + ACP  (cytosol)
   Genes: gva:HMPREF0424_1194

8. (R)-pantetheine amidohydrolase (rxn02130_c), EC 3.5.1.92
   H2O + Pantetheine <=> Cysteamine + PAN  (cytosol)

9. ATP:pantothenate 4'-phosphotransferase (rxn12510_c), EC 2.7.1.33
   PAN + ATP <=> 4-phosphopantothenate + ADP + H+  (cytosol)
   Genes: gva:HMPREF0424_1063